One subsystem of ecModel_batch (SysBioChalmers/EnzymeConstrained_humanModels), a genome-scale metabolic model of Homo sapiens: 173 reactions and 13 genes.

1. (arm)
   H2O + keratan sulfate I -> pmet_HMR_7373  (extracellular)
   Genes: FUCA2 or FUCA1

2. (No1)
   1.6244e-05 prot_Q9BTY2 + pmet_HMR_7373 -> 6-deoxy-L-galactose + keratan sulfate I, degradation product 1  (extracellular)
   Genes: FUCA2

3. (No2)
   1.6244e-05 prot_P04066 + pmet_HMR_7373 -> 6-deoxy-L-galactose + keratan sulfate I, degradation product 1  (extracellular)
   Genes: FUCA1

4. (arm)
   H2O + keratan sulfate I -> pmet_HMR_7375  (lysosome)
   Genes: FUCA2 or FUCA1

5. (No1)
   1.6244e-05 prot_Q9BTY2 [extracellular] + pmet_HMR_7375 [lysosome] -> 6-deoxy-L-galactose [lysosome] + keratan sulfate I, degradation product 1 [lysosome]
   Genes: FUCA2

6. (No1)
   H2O [lysosome] + keratan sulfate I, degradation product 1 [lysosome] + 1.0684e-06 prot_P20933 [extracellular] -> L-asparagine [lysosome] + keratan sulfate I, degradation product 2 [lysosome]
   Genes: AGA

7. (No1)
   H2O [lysosome] + keratan sulfate I, degradation product 2 [lysosome] + 0.00013175 prot_Q8NFI3 [extracellular] -> keratan sulfate I, degradation product 3 [lysosome] + N-acetylglucosamine [lysosome]
   Genes: ENGASE

8. (No1)
   H2O [lysosome] + keratan sulfate I, degradation product 3 [lysosome] + 1.5632e-07 prot_P16278 [extracellular] + 1.5632e-07 prot_P10619 [extracellular] + 1.5632e-07 prot_Q99519 [extracellular] + 1.5632e-07 prot_P34059 [extracellular] -> keratan sulfate I, degradation product 4 [lysosome] + N-acetylneuraminate [lysosome]
   Genes: CTSA and GALNS and GLB1 and NEU1

9. (No1)
   H2O [lysosome] + keratan sulfate I, degradation product 4 [lysosome] + 1.5632e-07 prot_P16278 [extracellular] + 1.5632e-07 prot_P10619 [extracellular] + 1.5632e-07 prot_Q99519 [extracellular] + 1.5632e-07 prot_P34059 [extracellular] -> H+ [lysosome] + keratan sulfate I, degradation product 5 [lysosome] + sulfate [lysosome]
   Genes: CTSA and GALNS and GLB1 and NEU1

10. (No1)
   2 H2O [lysosome] + keratan sulfate I, degradation product 5 [lysosome] + 1.5632e-07 prot_P16278 [extracellular] + 1.5632e-07 prot_P10619 [extracellular] + 1.5632e-07 prot_Q99519 [extracellular] + 1.5632e-07 prot_P34059 [extracellular] -> 2 galactose [lysosome] + keratan sulfate I, degradation product 6 [lysosome]
   Genes: CTSA and GALNS and GLB1 and NEU1

11. (No1)
   H2O [lysosome] + keratan sulfate I, degradation product 6 [lysosome] + 0.00018077 prot_P15586 [extracellular] -> H+ [lysosome] + keratan sulfate I, degradation product 7 [lysosome] + sulfate [lysosome]
   Genes: GNS

12. (arm)
   2 H2O + keratan sulfate I, degradation product 7 -> pmet_HMR_7383  (lysosome)
   Genes: HEXB or HEXD or HEXA

13. (No1)
   2.0032e-07 prot_P07686 [extracellular] + pmet_HMR_7383 [lysosome] -> keratan sulfate I, degradation product 8 [lysosome] + 2 N-acetylglucosamine [lysosome]
   Genes: HEXB

14. (No1)
   H2O [lysosome] + keratan sulfate I, degradation product 8 [lysosome] + 1.5632e-07 prot_P16278 [extracellular] + 1.5632e-07 prot_P10619 [extracellular] + 1.5632e-07 prot_Q99519 [extracellular] + 1.5632e-07 prot_P34059 [extracellular] -> galactose [lysosome] + keratan sulfate I, degradation product 9 [lysosome]
   Genes: CTSA and GALNS and GLB1 and NEU1

15. (No1)
   H2O [lysosome] + keratan sulfate I, degradation product 9 [lysosome] + 0.00018077 prot_P15586 [extracellular] -> H+ [lysosome] + keratan sulfate I, degradation product 10 [lysosome] + sulfate [lysosome]
   Genes: GNS

16. (arm)
   H2O + keratan sulfate I, degradation product 10 -> pmet_HMR_7386  (lysosome)
   Genes: HEXB or HEXD or HEXA

17. (No1)
   2.0032e-07 prot_P07686 [extracellular] + pmet_HMR_7386 [lysosome] -> keratan sulfate I, degradation product 11 [lysosome] + N-acetylglucosamine [lysosome]
   Genes: HEXB

18. (No1)
   H2O [lysosome] + keratan sulfate I, degradation product 11 [lysosome] + 1.5632e-07 prot_P16278 [extracellular] + 1.5632e-07 prot_P10619 [extracellular] + 1.5632e-07 prot_Q99519 [extracellular] + 1.5632e-07 prot_P34059 [extracellular] -> galactose [lysosome] + keratan sulfate I, degradation product 12 [lysosome]
   Genes: CTSA and GALNS and GLB1 and NEU1

19. (No1)
   H2O [lysosome] + keratan sulfate I, degradation product 12 [lysosome] + 0.00018077 prot_P15586 [extracellular] -> H+ [lysosome] + keratan sulfate I, degradation product 13 [lysosome] + sulfate [lysosome]
   Genes: GNS

20. (arm)
   H2O + keratan sulfate I, degradation product 13 -> pmet_HMR_7390  (lysosome)
   Genes: HEXB or HEXD or HEXA

21. (No1)
   2.0032e-07 prot_P07686 [extracellular] + pmet_HMR_7390 [lysosome] -> keratan sulfate I, degradation product 14 [lysosome] + N-acetylglucosamine [lysosome]
   Genes: HEXB

22. (No1)
   H2O [lysosome] + keratan sulfate I, degradation product 14 [lysosome] + 1.5632e-07 prot_P16278 [extracellular] + 1.5632e-07 prot_P10619 [extracellular] + 1.5632e-07 prot_Q99519 [extracellular] + 1.5632e-07 prot_P34059 [extracellular] -> galactose [lysosome] + keratan sulfate I, degradation product 15 [lysosome]
   Genes: CTSA and GALNS and GLB1 and NEU1

23. (No1)
   H2O [lysosome] + keratan sulfate I, degradation product 15 [lysosome] + 0.00018077 prot_P15586 [extracellular] -> H+ [lysosome] + keratan sulfate I, degradation product 16 [lysosome] + sulfate [lysosome]
   Genes: GNS

24. (arm)
   H2O + keratan sulfate I, degradation product 16 -> pmet_HMR_7394  (lysosome)
   Genes: HEXB or HEXD or HEXA

25. (No1)
   2.0032e-07 prot_P07686 [extracellular] + pmet_HMR_7394 [lysosome] -> keratan sulfate I, degradation product 17 [lysosome] + N-acetylglucosamine [lysosome]
   Genes: HEXB

26. (No1)
   H2O [lysosome] + keratan sulfate I, degradation product 17 [lysosome] + 1.5632e-07 prot_P16278 [extracellular] + 1.5632e-07 prot_P10619 [extracellular] + 1.5632e-07 prot_Q99519 [extracellular] + 1.5632e-07 prot_P34059 [extracellular] -> galactose [lysosome] + keratan sulfate I, degradation product 18 [lysosome]
   Genes: CTSA and GALNS and GLB1 and NEU1

27. (No1)
   H2O [lysosome] + keratan sulfate I, degradation product 18 [lysosome] + 0.00018077 prot_P15586 [extracellular] -> H+ [lysosome] + keratan sulfate I, degradation product 19 [lysosome] + sulfate [lysosome]
   Genes: GNS

28. (arm)
   H2O + keratan sulfate I, degradation product 19 -> pmet_HMR_7399  (lysosome)
   Genes: HEXB or HEXD or HEXA

29. (No1)
   2.0032e-07 prot_P07686 [extracellular] + pmet_HMR_7399 [lysosome] -> keratan sulfate I, degradation product 20 [lysosome] + N-acetylglucosamine [lysosome]
   Genes: HEXB

30. (No1)
   H2O [lysosome] + keratan sulfate I, degradation product 20 [lysosome] + 1.5632e-07 prot_P16278 [extracellular] + 1.5632e-07 prot_P10619 [extracellular] + 1.5632e-07 prot_Q99519 [extracellular] + 1.5632e-07 prot_P34059 [extracellular] -> galactose [lysosome] + keratan sulfate I, degradation product 21 [lysosome]
   Genes: CTSA and GALNS and GLB1 and NEU1

31. (No1)
   H2O [lysosome] + keratan sulfate I, degradation product 21 [lysosome] + 0.00018077 prot_P15586 [extracellular] -> H+ [lysosome] + keratan sulfate I, degradation product 22 [lysosome] + sulfate [lysosome]
   Genes: GNS

32. (arm)
   H2O + keratan sulfate I, degradation product 22 -> pmet_HMR_7402  (lysosome)
   Genes: HEXB or HEXD or HEXA

33. (No1)
   2.0032e-07 prot_P07686 [extracellular] + pmet_HMR_7402 [lysosome] -> keratan sulfate I, degradation product 23 [lysosome] + N-acetylglucosamine [lysosome]
   Genes: HEXB

34. (No1)
   H2O [lysosome] + keratan sulfate I, degradation product 23 [lysosome] + 1.5632e-07 prot_P16278 [extracellular] + 1.5632e-07 prot_P10619 [extracellular] + 1.5632e-07 prot_Q99519 [extracellular] + 1.5632e-07 prot_P34059 [extracellular] -> galactose [lysosome] + keratan sulfate I, degradation product 24 [lysosome]
   Genes: CTSA and GALNS and GLB1 and NEU1

35. (No1)
   H2O [lysosome] + keratan sulfate I, degradation product 24 [lysosome] + 0.00018077 prot_P15586 [extracellular] -> H+ [lysosome] + keratan sulfate I, degradation product 25 [lysosome] + sulfate [lysosome]
   Genes: GNS

36. (arm)
   H2O + keratan sulfate I, degradation product 25 -> pmet_HMR_7406  (lysosome)
   Genes: HEXB or HEXD or HEXA

37. (No1)
   2.0032e-07 prot_P07686 [extracellular] + pmet_HMR_7406 [lysosome] -> keratan sulfate I, degradation product 26 [lysosome] + N-acetylglucosamine [lysosome]
   Genes: HEXB

38. (No1)
   H2O [lysosome] + keratan sulfate I, degradation product 26 [lysosome] + 1.5632e-07 prot_P16278 [extracellular] + 1.5632e-07 prot_P10619 [extracellular] + 1.5632e-07 prot_Q99519 [extracellular] + 1.5632e-07 prot_P34059 [extracellular] -> galactose [lysosome] + keratan sulfate I, degradation product 27 [lysosome]
   Genes: CTSA and GALNS and GLB1 and NEU1

39. (No1)
   H2O [lysosome] + keratan sulfate I, degradation product 27 [lysosome] + 0.00018077 prot_P15586 [extracellular] -> H+ [lysosome] + keratan sulfate I, degradation product 28 [lysosome] + sulfate [lysosome]
   Genes: GNS

40. (arm)
   H2O + keratan sulfate I, degradation product 28 -> pmet_HMR_7410  (lysosome)
   Genes: HEXB or HEXD or HEXA

41. (No1)
   2.0032e-07 prot_P07686 [extracellular] + pmet_HMR_7410 [lysosome] -> keratan sulfate I, degradation product 29 [lysosome] + N-acetylglucosamine [lysosome]
   Genes: HEXB

42. (No1)
   H2O [lysosome] + keratan sulfate I, degradation product 29 [lysosome] + 1.5632e-07 prot_P16278 [extracellular] + 1.5632e-07 prot_P10619 [extracellular] + 1.5632e-07 prot_Q99519 [extracellular] + 1.5632e-07 prot_P34059 [extracellular] -> galactose [lysosome] + keratan sulfate I, degradation product 30 [lysosome]
   Genes: CTSA and GALNS and GLB1 and NEU1

43. (No1)
   H2O [lysosome] + keratan sulfate I, degradation product 30 [lysosome] + 0.00018077 prot_P15586 [extracellular] -> H+ [lysosome] + keratan sulfate I, degradation product 31 [lysosome] + sulfate [lysosome]
   Genes: GNS

44. (arm)
   H2O + keratan sulfate I, degradation product 31 -> pmet_HMR_7414  (lysosome)
   Genes: HEXB or HEXD or HEXA

45. (No1)
   2.0032e-07 prot_P07686 [extracellular] + pmet_HMR_7414 [lysosome] -> keratan sulfate I, degradation product 32 [lysosome] + N-acetylglucosamine [lysosome]
   Genes: HEXB

46. (No1)
   H2O [lysosome] + keratan sulfate I, degradation product 32 [lysosome] + 1.5632e-07 prot_P16278 [extracellular] + 1.5632e-07 prot_P10619 [extracellular] + 1.5632e-07 prot_Q99519 [extracellular] + 1.5632e-07 prot_P34059 [extracellular] -> galactose [lysosome] + keratan sulfate I, degradation product 33 [lysosome]
   Genes: CTSA and GALNS and GLB1 and NEU1

47. (No1)
   H2O [lysosome] + keratan sulfate I, degradation product 33 [lysosome] + 0.00018077 prot_P15586 [extracellular] -> H+ [lysosome] + keratan sulfate I, degradation product 34 [lysosome] + sulfate [lysosome]
   Genes: GNS

48. (arm)
   H2O + keratan sulfate I, degradation product 34 -> pmet_HMR_7419  (lysosome)
   Genes: HEXB or HEXD or HEXA

49. (No1)
   2.0032e-07 prot_P07686 [extracellular] + pmet_HMR_7419 [lysosome] -> keratan sulfate I, degradation product 35 [lysosome] + N-acetylglucosamine [lysosome]
   Genes: HEXB

50. (No1)
   H2O [lysosome] + keratan sulfate I, degradation product 35 [lysosome] + 1.5632e-07 prot_P16278 [extracellular] + 1.5632e-07 prot_P10619 [extracellular] + 1.5632e-07 prot_Q99519 [extracellular] + 1.5632e-07 prot_P34059 [extracellular] -> galactose [lysosome] + keratan sulfate I, degradation product 36 [lysosome]
   Genes: CTSA and GALNS and GLB1 and NEU1

51. (No1)
   H2O [lysosome] + keratan sulfate I, degradation product 36 [lysosome] + 0.00018077 prot_P15586 [extracellular] -> H+ [lysosome] + keratan sulfate I, degradation product 37 [lysosome] + sulfate [lysosome]
   Genes: GNS

52. (arm)
   H2O + keratan sulfate I, degradation product 37 -> pmet_HMR_7422  (lysosome)
   Genes: HEXB or HEXD or HEXA

53. (No1)
   2.0032e-07 prot_P07686 [extracellular] + pmet_HMR_7422 [lysosome] -> keratan sulfate I, degradation product 38 [lysosome] + N-acetylglucosamine [lysosome]
   Genes: HEXB

54. (No1)
   H2O [lysosome] + keratan sulfate I, degradation product 38 [lysosome] + 1.5632e-07 prot_P16278 [extracellular] + 1.5632e-07 prot_P10619 [extracellular] + 1.5632e-07 prot_Q99519 [extracellular] + 1.5632e-07 prot_P34059 [extracellular] -> galactose [lysosome] + keratan sulfate I, degradation product 39 [lysosome]
   Genes: CTSA and GALNS and GLB1 and NEU1

55. (arm)
   H2O + keratan sulfate I, degradation product 39 -> pmet_HMR_7425  (lysosome)
   Genes: HEXB or HEXD or HEXA

56. (No1)
   2.0032e-07 prot_P07686 [extracellular] + pmet_HMR_7425 [lysosome] -> keratan sulfate I, degradation product 40 [lysosome] + N-acetylglucosamine [lysosome]
   Genes: HEXB

57. (No1)
   H2O [lysosome] + keratan sulfate I, degradation product 40 [lysosome] + 1.5632e-07 prot_P16278 [extracellular] + 1.5632e-07 prot_P10619 [extracellular] + 1.5632e-07 prot_Q99519 [extracellular] + 1.5632e-07 prot_P34059 [extracellular] -> galactose [lysosome] + keratan sulfate I, degradation product 41 [lysosome]
   Genes: CTSA and GALNS and GLB1 and NEU1

58. (arm)
   H2O + keratan sulfate I, degradation product 41 -> pmet_HMR_7427  (lysosome)
   Genes: HEXB or HEXD or HEXA

59. (No1)
   2.0032e-07 prot_P07686 [extracellular] + pmet_HMR_7427 [lysosome] -> (alpha-D-mannosyl)2-beta-D-mannosyl-N-acetylglucosamine [lysosome] + N-acetylglucosamine [lysosome]
   Genes: HEXB

60. (No2)
   2.0032e-07 prot_Q8WVB3 [extracellular] + pmet_HMR_7427 [lysosome] -> (alpha-D-mannosyl)2-beta-D-mannosyl-N-acetylglucosamine [lysosome] + N-acetylglucosamine [lysosome]
   Genes: HEXD

61. (No3)
   2.0032e-07 prot_P06865 [extracellular] + pmet_HMR_7427 [lysosome] -> (alpha-D-mannosyl)2-beta-D-mannosyl-N-acetylglucosamine [lysosome] + N-acetylglucosamine [lysosome]
   Genes: HEXA

62. (No2)
   2.0032e-07 prot_Q8WVB3 [extracellular] + pmet_HMR_7425 [lysosome] -> keratan sulfate I, degradation product 40 [lysosome] + N-acetylglucosamine [lysosome]
   Genes: HEXD

63. (No3)
   2.0032e-07 prot_P06865 [extracellular] + pmet_HMR_7425 [lysosome] -> keratan sulfate I, degradation product 40 [lysosome] + N-acetylglucosamine [lysosome]
   Genes: HEXA

64. (No2)
   2.0032e-07 prot_Q8WVB3 [extracellular] + pmet_HMR_7422 [lysosome] -> keratan sulfate I, degradation product 38 [lysosome] + N-acetylglucosamine [lysosome]
   Genes: HEXD

65. (No3)
   2.0032e-07 prot_P06865 [extracellular] + pmet_HMR_7422 [lysosome] -> keratan sulfate I, degradation product 38 [lysosome] + N-acetylglucosamine [lysosome]
   Genes: HEXA

66. (arm)
   2 H2O + keratan sulfate I, degradation product 36 -> pmet_HMR_7423  (lysosome)
   Genes: HEXB or HEXD or HEXA

67. (No1)
   2.0032e-07 prot_P07686 [extracellular] + pmet_HMR_7423 [lysosome] -> H+ [lysosome] + keratan sulfate I, degradation product 38 [lysosome] + N-acetylglucosamine [lysosome] + sulfate [lysosome]
   Genes: HEXB

68. (No2)
   2.0032e-07 prot_Q8WVB3 [extracellular] + pmet_HMR_7423 [lysosome] -> H+ [lysosome] + keratan sulfate I, degradation product 38 [lysosome] + N-acetylglucosamine [lysosome] + sulfate [lysosome]
   Genes: HEXD

69. (No3)
   2.0032e-07 prot_P06865 [extracellular] + pmet_HMR_7423 [lysosome] -> H+ [lysosome] + keratan sulfate I, degradation product 38 [lysosome] + N-acetylglucosamine [lysosome] + sulfate [lysosome]
   Genes: HEXA

70. (No2)
   2.0032e-07 prot_Q8WVB3 [extracellular] + pmet_HMR_7419 [lysosome] -> keratan sulfate I, degradation product 35 [lysosome] + N-acetylglucosamine [lysosome]
   Genes: HEXD

71. (No3)
   2.0032e-07 prot_P06865 [extracellular] + pmet_HMR_7419 [lysosome] -> keratan sulfate I, degradation product 35 [lysosome] + N-acetylglucosamine [lysosome]
   Genes: HEXA

72. (arm)
   2 H2O + keratan sulfate I, degradation product 33 -> pmet_HMR_7418  (lysosome)
   Genes: HEXB or HEXD or HEXA

73. (No1)
   2.0032e-07 prot_P07686 [extracellular] + pmet_HMR_7418 [lysosome] -> H+ [lysosome] + keratan sulfate I, degradation product 35 [lysosome] + N-acetylglucosamine [lysosome] + sulfate [lysosome]
   Genes: HEXB

74. (No2)
   2.0032e-07 prot_Q8WVB3 [extracellular] + pmet_HMR_7418 [lysosome] -> H+ [lysosome] + keratan sulfate I, degradation product 35 [lysosome] + N-acetylglucosamine [lysosome] + sulfate [lysosome]
   Genes: HEXD

75. (No3)
   2.0032e-07 prot_P06865 [extracellular] + pmet_HMR_7418 [lysosome] -> H+ [lysosome] + keratan sulfate I, degradation product 35 [lysosome] + N-acetylglucosamine [lysosome] + sulfate [lysosome]
   Genes: HEXA

76. (No2)
   2.0032e-07 prot_Q8WVB3 [extracellular] + pmet_HMR_7414 [lysosome] -> keratan sulfate I, degradation product 32 [lysosome] + N-acetylglucosamine [lysosome]
   Genes: HEXD

77. (No3)
   2.0032e-07 prot_P06865 [extracellular] + pmet_HMR_7414 [lysosome] -> keratan sulfate I, degradation product 32 [lysosome] + N-acetylglucosamine [lysosome]
   Genes: HEXA

78. (arm)
   2 H2O + keratan sulfate I, degradation product 30 -> pmet_HMR_7415  (lysosome)
   Genes: HEXB or HEXD or HEXA

79. (No1)
   2.0032e-07 prot_P07686 [extracellular] + pmet_HMR_7415 [lysosome] -> H+ [lysosome] + keratan sulfate I, degradation product 32 [lysosome] + N-acetylglucosamine [lysosome] + sulfate [lysosome]
   Genes: HEXB

80. (No2)
   2.0032e-07 prot_Q8WVB3 [extracellular] + pmet_HMR_7415 [lysosome] -> H+ [lysosome] + keratan sulfate I, degradation product 32 [lysosome] + N-acetylglucosamine [lysosome] + sulfate [lysosome]
   Genes: HEXD

81. (No3)
   2.0032e-07 prot_P06865 [extracellular] + pmet_HMR_7415 [lysosome] -> H+ [lysosome] + keratan sulfate I, degradation product 32 [lysosome] + N-acetylglucosamine [lysosome] + sulfate [lysosome]
   Genes: HEXA

82. (No2)
   2.0032e-07 prot_Q8WVB3 [extracellular] + pmet_HMR_7410 [lysosome] -> keratan sulfate I, degradation product 29 [lysosome] + N-acetylglucosamine [lysosome]
   Genes: HEXD

83. (No3)
   2.0032e-07 prot_P06865 [extracellular] + pmet_HMR_7410 [lysosome] -> keratan sulfate I, degradation product 29 [lysosome] + N-acetylglucosamine [lysosome]
   Genes: HEXA

84. (arm)
   2 H2O + keratan sulfate I, degradation product 27 -> pmet_HMR_7411  (lysosome)
   Genes: HEXB or HEXD or HEXA

85. (No1)
   2.0032e-07 prot_P07686 [extracellular] + pmet_HMR_7411 [lysosome] -> H+ [lysosome] + keratan sulfate I, degradation product 29 [lysosome] + N-acetylglucosamine [lysosome] + sulfate [lysosome]
   Genes: HEXB

86. (No2)
   2.0032e-07 prot_Q8WVB3 [extracellular] + pmet_HMR_7411 [lysosome] -> H+ [lysosome] + keratan sulfate I, degradation product 29 [lysosome] + N-acetylglucosamine [lysosome] + sulfate [lysosome]
   Genes: HEXD

87. (No3)
   2.0032e-07 prot_P06865 [extracellular] + pmet_HMR_7411 [lysosome] -> H+ [lysosome] + keratan sulfate I, degradation product 29 [lysosome] + N-acetylglucosamine [lysosome] + sulfate [lysosome]
   Genes: HEXA

88. (No2)
   2.0032e-07 prot_Q8WVB3 [extracellular] + pmet_HMR_7406 [lysosome] -> keratan sulfate I, degradation product 26 [lysosome] + N-acetylglucosamine [lysosome]
   Genes: HEXD

89. (No3)
   2.0032e-07 prot_P06865 [extracellular] + pmet_HMR_7406 [lysosome] -> keratan sulfate I, degradation product 26 [lysosome] + N-acetylglucosamine [lysosome]
   Genes: HEXA

90. (arm)
   2 H2O + keratan sulfate I, degradation product 24 -> pmet_HMR_7407  (lysosome)
   Genes: HEXB or HEXD or HEXA

91. (No1)
   2.0032e-07 prot_P07686 [extracellular] + pmet_HMR_7407 [lysosome] -> H+ [lysosome] + keratan sulfate I, degradation product 26 [lysosome] + N-acetylglucosamine [lysosome] + sulfate [lysosome]
   Genes: HEXB

92. (No2)
   2.0032e-07 prot_Q8WVB3 [extracellular] + pmet_HMR_7407 [lysosome] -> H+ [lysosome] + keratan sulfate I, degradation product 26 [lysosome] + N-acetylglucosamine [lysosome] + sulfate [lysosome]
   Genes: HEXD

93. (No3)
   2.0032e-07 prot_P06865 [extracellular] + pmet_HMR_7407 [lysosome] -> H+ [lysosome] + keratan sulfate I, degradation product 26 [lysosome] + N-acetylglucosamine [lysosome] + sulfate [lysosome]
   Genes: HEXA

94. (No2)
   2.0032e-07 prot_Q8WVB3 [extracellular] + pmet_HMR_7402 [lysosome] -> keratan sulfate I, degradation product 23 [lysosome] + N-acetylglucosamine [lysosome]
   Genes: HEXD

95. (No3)
   2.0032e-07 prot_P06865 [extracellular] + pmet_HMR_7402 [lysosome] -> keratan sulfate I, degradation product 23 [lysosome] + N-acetylglucosamine [lysosome]
   Genes: HEXA

96. (arm)
   2 H2O + keratan sulfate I, degradation product 21 -> pmet_HMR_7403  (lysosome)
   Genes: HEXB or HEXD or HEXA

97. (No1)
   2.0032e-07 prot_P07686 [extracellular] + pmet_HMR_7403 [lysosome] -> H+ [lysosome] + keratan sulfate I, degradation product 23 [lysosome] + N-acetylglucosamine [lysosome] + sulfate [lysosome]
   Genes: HEXB

98. (No2)
   2.0032e-07 prot_Q8WVB3 [extracellular] + pmet_HMR_7403 [lysosome] -> H+ [lysosome] + keratan sulfate I, degradation product 23 [lysosome] + N-acetylglucosamine [lysosome] + sulfate [lysosome]
   Genes: HEXD

99. (No3)
   2.0032e-07 prot_P06865 [extracellular] + pmet_HMR_7403 [lysosome] -> H+ [lysosome] + keratan sulfate I, degradation product 23 [lysosome] + N-acetylglucosamine [lysosome] + sulfate [lysosome]
   Genes: HEXA

100. (No2)
   2.0032e-07 prot_Q8WVB3 [extracellular] + pmet_HMR_7399 [lysosome] -> keratan sulfate I, degradation product 20 [lysosome] + N-acetylglucosamine [lysosome]
   Genes: HEXD

101. (No3)
   2.0032e-07 prot_P06865 [extracellular] + pmet_HMR_7399 [lysosome] -> keratan sulfate I, degradation product 20 [lysosome] + N-acetylglucosamine [lysosome]
   Genes: HEXA

102. (arm)
   2 H2O + keratan sulfate I, degradation product 18 -> pmet_HMR_7398  (lysosome)
   Genes: HEXB or HEXD or HEXA

103. (No1)
   2.0032e-07 prot_P07686 [extracellular] + pmet_HMR_7398 [lysosome] -> H+ [lysosome] + keratan sulfate I, degradation product 20 [lysosome] + N-acetylglucosamine [lysosome] + sulfate [lysosome]
   Genes: HEXB

104. (No2)
   2.0032e-07 prot_Q8WVB3 [extracellular] + pmet_HMR_7398 [lysosome] -> H+ [lysosome] + keratan sulfate I, degradation product 20 [lysosome] + N-acetylglucosamine [lysosome] + sulfate [lysosome]
   Genes: HEXD

105. (No3)
   2.0032e-07 prot_P06865 [extracellular] + pmet_HMR_7398 [lysosome] -> H+ [lysosome] + keratan sulfate I, degradation product 20 [lysosome] + N-acetylglucosamine [lysosome] + sulfate [lysosome]
   Genes: HEXA

106. (No2)
   2.0032e-07 prot_Q8WVB3 [extracellular] + pmet_HMR_7394 [lysosome] -> keratan sulfate I, degradation product 17 [lysosome] + N-acetylglucosamine [lysosome]
   Genes: HEXD

107. (No3)
   2.0032e-07 prot_P06865 [extracellular] + pmet_HMR_7394 [lysosome] -> keratan sulfate I, degradation product 17 [lysosome] + N-acetylglucosamine [lysosome]
   Genes: HEXA

108. (arm)
   2 H2O + keratan sulfate I, degradation product 15 -> pmet_HMR_7395  (lysosome)
   Genes: HEXB or HEXD or HEXA

109. (No1)
   2.0032e-07 prot_P07686 [extracellular] + pmet_HMR_7395 [lysosome] -> H+ [lysosome] + keratan sulfate I, degradation product 17 [lysosome] + N-acetylglucosamine [lysosome] + sulfate [lysosome]
   Genes: HEXB

110. (No2)
   2.0032e-07 prot_Q8WVB3 [extracellular] + pmet_HMR_7395 [lysosome] -> H+ [lysosome] + keratan sulfate I, degradation product 17 [lysosome] + N-acetylglucosamine [lysosome] + sulfate [lysosome]
   Genes: HEXD

111. (No3)
   2.0032e-07 prot_P06865 [extracellular] + pmet_HMR_7395 [lysosome] -> H+ [lysosome] + keratan sulfate I, degradation product 17 [lysosome] + N-acetylglucosamine [lysosome] + sulfate [lysosome]
   Genes: HEXA

112. (No2)
   2.0032e-07 prot_Q8WVB3 [extracellular] + pmet_HMR_7390 [lysosome] -> keratan sulfate I, degradation product 14 [lysosome] + N-acetylglucosamine [lysosome]
   Genes: HEXD

113. (No3)
   2.0032e-07 prot_P06865 [extracellular] + pmet_HMR_7390 [lysosome] -> keratan sulfate I, degradation product 14 [lysosome] + N-acetylglucosamine [lysosome]
   Genes: HEXA

114. (arm)
   2 H2O + keratan sulfate I, degradation product 12 -> pmet_HMR_7391  (lysosome)
   Genes: HEXB or HEXD or HEXA

115. (No1)
   2.0032e-07 prot_P07686 [extracellular] + pmet_HMR_7391 [lysosome] -> H+ [lysosome] + keratan sulfate I, degradation product 14 [lysosome] + N-acetylglucosamine [lysosome] + sulfate [lysosome]
   Genes: HEXB

116. (No2)
   2.0032e-07 prot_Q8WVB3 [extracellular] + pmet_HMR_7391 [lysosome] -> H+ [lysosome] + keratan sulfate I, degradation product 14 [lysosome] + N-acetylglucosamine [lysosome] + sulfate [lysosome]
   Genes: HEXD

117. (No3)
   2.0032e-07 prot_P06865 [extracellular] + pmet_HMR_7391 [lysosome] -> H+ [lysosome] + keratan sulfate I, degradation product 14 [lysosome] + N-acetylglucosamine [lysosome] + sulfate [lysosome]
   Genes: HEXA

118. (No2)
   2.0032e-07 prot_Q8WVB3 [extracellular] + pmet_HMR_7386 [lysosome] -> keratan sulfate I, degradation product 11 [lysosome] + N-acetylglucosamine [lysosome]
   Genes: HEXD

119. (No3)
   2.0032e-07 prot_P06865 [extracellular] + pmet_HMR_7386 [lysosome] -> keratan sulfate I, degradation product 11 [lysosome] + N-acetylglucosamine [lysosome]
   Genes: HEXA

120. (arm)
   2 H2O + keratan sulfate I, degradation product 9 -> pmet_HMR_7387  (lysosome)
   Genes: HEXB or HEXD or HEXA

121. (No1)
   2.0032e-07 prot_P07686 [extracellular] + pmet_HMR_7387 [lysosome] -> H+ [lysosome] + keratan sulfate I, degradation product 11 [lysosome] + N-acetylglucosamine [lysosome] + sulfate [lysosome]
   Genes: HEXB

122. (No2)
   2.0032e-07 prot_Q8WVB3 [extracellular] + pmet_HMR_7387 [lysosome] -> H+ [lysosome] + keratan sulfate I, degradation product 11 [lysosome] + N-acetylglucosamine [lysosome] + sulfate [lysosome]
   Genes: HEXD

123. (No3)
   2.0032e-07 prot_P06865 [extracellular] + pmet_HMR_7387 [lysosome] -> H+ [lysosome] + keratan sulfate I, degradation product 11 [lysosome] + N-acetylglucosamine [lysosome] + sulfate [lysosome]
   Genes: HEXA

124. (No2)
   2.0032e-07 prot_Q8WVB3 [extracellular] + pmet_HMR_7383 [lysosome] -> keratan sulfate I, degradation product 8 [lysosome] + 2 N-acetylglucosamine [lysosome]
   Genes: HEXD

125. (No3)
   2.0032e-07 prot_P06865 [extracellular] + pmet_HMR_7383 [lysosome] -> keratan sulfate I, degradation product 8 [lysosome] + 2 N-acetylglucosamine [lysosome]
   Genes: HEXA

126. (arm)
   3 H2O + keratan sulfate I, degradation product 6 -> pmet_HMR_7382  (lysosome)
   Genes: HEXB or HEXD or HEXA

127. (No1)
   2.0032e-07 prot_P07686 [extracellular] + pmet_HMR_7382 [lysosome] -> H+ [lysosome] + keratan sulfate I, degradation product 8 [lysosome] + 2 N-acetylglucosamine [lysosome] + sulfate [lysosome]
   Genes: HEXB

128. (No2)
   2.0032e-07 prot_Q8WVB3 [extracellular] + pmet_HMR_7382 [lysosome] -> H+ [lysosome] + keratan sulfate I, degradation product 8 [lysosome] + 2 N-acetylglucosamine [lysosome] + sulfate [lysosome]
   Genes: HEXD

129. (No3)
   2.0032e-07 prot_P06865 [extracellular] + pmet_HMR_7382 [lysosome] -> H+ [lysosome] + keratan sulfate I, degradation product 8 [lysosome] + 2 N-acetylglucosamine [lysosome] + sulfate [lysosome]
   Genes: HEXA

130. (No2)
   1.6244e-05 prot_P04066 [extracellular] + pmet_HMR_7375 [lysosome] -> 6-deoxy-L-galactose [lysosome] + keratan sulfate I, degradation product 1 [lysosome]
   Genes: FUCA1

131. (No1)
   H2O [lysosome] + keratan sulfate II (core 2-linked) [lysosome] + 1.5632e-07 prot_P16278 [extracellular] + 1.5632e-07 prot_P10619 [extracellular] + 1.5632e-07 prot_Q99519 [extracellular] + 1.5632e-07 prot_P34059 [extracellular] -> keratan sulfate II (core 2-linked), degradation product 1 [lysosome] + N-acetylneuraminate [lysosome]
   Genes: CTSA and GALNS and GLB1 and NEU1

132. (No1)
   H2O [lysosome] + keratan sulfate II (core 2-linked), degradation product 1 [lysosome] + 1.5632e-07 prot_P16278 [extracellular] + 1.5632e-07 prot_P10619 [extracellular] + 1.5632e-07 prot_Q99519 [extracellular] + 1.5632e-07 prot_P34059 [extracellular] -> H+ [lysosome] + keratan sulfate II (core 2-linked), degradation product 2 [lysosome] + sulfate [lysosome]
   Genes: CTSA and GALNS and GLB1 and NEU1

133. (No1)
   2 H2O [lysosome] + keratan sulfate II (core 2-linked), degradation product 2 [lysosome] + 1.5632e-07 prot_P16278 [extracellular] + 1.5632e-07 prot_P10619 [extracellular] + 1.5632e-07 prot_Q99519 [extracellular] + 1.5632e-07 prot_P34059 [extracellular] -> 2 galactose [lysosome] + keratan sulfate II (core 2-linked), degradation product 3 [lysosome]
   Genes: CTSA and GALNS and GLB1 and NEU1

134. (No1)
   H2O [lysosome] + keratan sulfate II (core 2-linked), degradation product 3 [lysosome] + 0.00018077 prot_P15586 [extracellular] -> H+ [lysosome] + keratan sulfate II (core 2-linked), degradation product 4 [lysosome] + sulfate [lysosome]
   Genes: GNS

135. (arm)
   H2O + keratan sulfate II (core 2-linked), degradation product 4 -> pmet_HMR_7460  (lysosome)
   Genes: HEXB or HEXD or HEXA

136. (No1)
   2.0032e-07 prot_P07686 [extracellular] + pmet_HMR_7460 [lysosome] -> keratan sulfate II (core 2-linked), degradation product 5 [lysosome] + N-acetylglucosamine [lysosome]
   Genes: HEXB

137. (No1)
   H2O [lysosome] + keratan sulfate II (core 2-linked), degradation product 5 [lysosome] + 1.5632e-07 prot_P16278 [extracellular] + 1.5632e-07 prot_P10619 [extracellular] + 1.5632e-07 prot_Q99519 [extracellular] + 1.5632e-07 prot_P34059 [extracellular] -> galactose [lysosome] + keratan sulfate II (core 2-linked), degradation product 6 [lysosome]
   Genes: CTSA and GALNS and GLB1 and NEU1

138. (arm)
   2 H2O + keratan sulfate II (core 2-linked), degradation product 6 -> pmet_HMR_7462  (lysosome)
   Genes: HEXB or HEXD or HEXA

139. (No1)
   2.0032e-07 prot_P07686 [extracellular] + pmet_HMR_7462 [lysosome] -> H+ [lysosome] + keratan sulfate II (core 2-linked), degradation product 8 [lysosome] + N-acetylglucosamine [lysosome] + sulfate [lysosome]
   Genes: HEXB

140. (No1)
   H2O [lysosome] + keratan sulfate II (core 2-linked), degradation product 8 [lysosome] + 1.5632e-07 prot_P16278 [extracellular] + 1.5632e-07 prot_P10619 [extracellular] + 1.5632e-07 prot_Q99519 [extracellular] + 1.5632e-07 prot_P34059 [extracellular] -> galactose [lysosome] + keratan sulfate II (core 2-linked), degradation product 9 [lysosome]
   Genes: CTSA and GALNS and GLB1 and NEU1

141. (arm)
   H2O + keratan sulfate II (core 2-linked), degradation product 9 -> pmet_HMR_7466  (lysosome)
   Genes: HEXB or HEXD or HEXA

142. (No1)
   2.0032e-07 prot_P07686 [extracellular] + pmet_HMR_7466 [lysosome] -> F1alpha [lysosome] + N-acetylglucosamine [lysosome]
   Genes: HEXB

143. (No1)
   F1alpha [lysosome] + H2O [lysosome] + 1.5632e-07 prot_P16278 [extracellular] + 1.5632e-07 prot_P10619 [extracellular] + 1.5632e-07 prot_Q99519 [extracellular] + 1.5632e-07 prot_P34059 [extracellular] -> core 6 [lysosome] + galactose [lysosome]
   Genes: CTSA and GALNS and GLB1 and NEU1

144. HMR_7468
   core 6 + H2O -> N-acetylglucosamine + Tn-antigen  (lysosome)

145. (No1)
   H+ [lysosome] + Tn-antigen [lysosome] + UDP [lysosome] + 1.7042e-05 prot_P17050 [extracellular] -> L-serine [lysosome] + UDP-N-acetyl-D-galactosamine [lysosome]
   Genes: NAGA

146. N-Acetylgalactosaminidase, Alpha- (No1)
   H+ [lysosome] + Tn-antigen [lysosome] + UDP [lysosome] + 1.7042e-05 prot_P17050 [extracellular] -> UDP-N-acetyl-D-galactosamine [lysosome] + Protein-Linked Serine Or Threonine Residue (O-Glycosylation Site) [lysosome]
   Genes: NAGA

147. (No2)
   2.0032e-07 prot_Q8WVB3 [extracellular] + pmet_HMR_7466 [lysosome] -> F1alpha [lysosome] + N-acetylglucosamine [lysosome]
   Genes: HEXD

148. (No3)
   2.0032e-07 prot_P06865 [extracellular] + pmet_HMR_7466 [lysosome] -> F1alpha [lysosome] + N-acetylglucosamine [lysosome]
   Genes: HEXA

149. (No2)
   2.0032e-07 prot_Q8WVB3 [extracellular] + pmet_HMR_7462 [lysosome] -> H+ [lysosome] + keratan sulfate II (core 2-linked), degradation product 8 [lysosome] + N-acetylglucosamine [lysosome] + sulfate [lysosome]
   Genes: HEXD

150. (No3)
   2.0032e-07 prot_P06865 [extracellular] + pmet_HMR_7462 [lysosome] -> H+ [lysosome] + keratan sulfate II (core 2-linked), degradation product 8 [lysosome] + N-acetylglucosamine [lysosome] + sulfate [lysosome]
   Genes: HEXA

151. (No1)
   H2O [lysosome] + keratan sulfate II (core 2-linked), degradation product 6 [lysosome] + 0.00018077 prot_P15586 [extracellular] -> H+ [lysosome] + keratan sulfate II (core 2-linked), degradation product 7 [lysosome] + sulfate [lysosome]
   Genes: GNS

152. (arm)
   H2O + keratan sulfate II (core 2-linked), degradation product 7 -> pmet_HMR_7464  (lysosome)
   Genes: HEXB or HEXD or HEXA

153. (No1)
   2.0032e-07 prot_P07686 [extracellular] + pmet_HMR_7464 [lysosome] -> keratan sulfate II (core 2-linked), degradation product 8 [lysosome] + N-acetylglucosamine [lysosome]
   Genes: HEXB

154. (No2)
   2.0032e-07 prot_Q8WVB3 [extracellular] + pmet_HMR_7464 [lysosome] -> keratan sulfate II (core 2-linked), degradation product 8 [lysosome] + N-acetylglucosamine [lysosome]
   Genes: HEXD

155. (No3)
   2.0032e-07 prot_P06865 [extracellular] + pmet_HMR_7464 [lysosome] -> keratan sulfate II (core 2-linked), degradation product 8 [lysosome] + N-acetylglucosamine [lysosome]
   Genes: HEXA

156. (No2)
   2.0032e-07 prot_Q8WVB3 [extracellular] + pmet_HMR_7460 [lysosome] -> keratan sulfate II (core 2-linked), degradation product 5 [lysosome] + N-acetylglucosamine [lysosome]
   Genes: HEXD

157. (No3)
   2.0032e-07 prot_P06865 [extracellular] + pmet_HMR_7460 [lysosome] -> keratan sulfate II (core 2-linked), degradation product 5 [lysosome] + N-acetylglucosamine [lysosome]
   Genes: HEXA

158. (arm)
   2 H2O + keratan sulfate II (core 2-linked), degradation product 3 -> pmet_HMR_7459  (lysosome)
   Genes: HEXB or HEXD or HEXA

159. (No1)
   2.0032e-07 prot_P07686 [extracellular] + pmet_HMR_7459 [lysosome] -> H+ [lysosome] + keratan sulfate II (core 2-linked), degradation product 5 [lysosome] + N-acetylglucosamine [lysosome] + sulfate [lysosome]
   Genes: HEXB

160. (No2)
   2.0032e-07 prot_Q8WVB3 [extracellular] + pmet_HMR_7459 [lysosome] -> H+ [lysosome] + keratan sulfate II (core 2-linked), degradation product 5 [lysosome] + N-acetylglucosamine [lysosome] + sulfate [lysosome]
   Genes: HEXD

161. (No3)
   2.0032e-07 prot_P06865 [extracellular] + pmet_HMR_7459 [lysosome] -> H+ [lysosome] + keratan sulfate II (core 2-linked), degradation product 5 [lysosome] + N-acetylglucosamine [lysosome] + sulfate [lysosome]
   Genes: HEXA

162. (No1)
   H2O [lysosome] + keratan sulfate II (core 4-linked) [lysosome] + 1.5632e-07 prot_P16278 [extracellular] + 1.5632e-07 prot_P10619 [extracellular] + 1.5632e-07 prot_Q99519 [extracellular] + 1.5632e-07 prot_P34059 [extracellular] -> keratan sulfate II (core 4-linked), degradation product 1 [lysosome] + N-acetylneuraminate [lysosome]
   Genes: CTSA and GALNS and GLB1 and NEU1

163. (No1)
   H2O [lysosome] + keratan sulfate II (core 4-linked), degradation product 1 [lysosome] + 1.5632e-07 prot_P16278 [extracellular] + 1.5632e-07 prot_P10619 [extracellular] + 1.5632e-07 prot_Q99519 [extracellular] + 1.5632e-07 prot_P34059 [extracellular] -> H+ [lysosome] + keratan sulfate II (core 4-linked), degradation product 2 [lysosome] + sulfate [lysosome]
   Genes: CTSA and GALNS and GLB1 and NEU1

164. (No1)
   2 H2O [lysosome] + keratan sulfate II (core 4-linked), degradation product 2 [lysosome] + 1.5632e-07 prot_P16278 [extracellular] + 1.5632e-07 prot_P10619 [extracellular] + 1.5632e-07 prot_Q99519 [extracellular] + 1.5632e-07 prot_P34059 [extracellular] -> 2 galactose [lysosome] + keratan sulfate II (core 4-linked), degradation product 3 [lysosome]
   Genes: CTSA and GALNS and GLB1 and NEU1

165. (No1)
   H2O [lysosome] + keratan sulfate II (core 4-linked), degradation product 3 [lysosome] + 0.00018077 prot_P15586 [extracellular] -> H+ [lysosome] + keratan sulfate II (core 4-linked), degradation product 4 [lysosome] + sulfate [lysosome]
   Genes: GNS

166. (arm)
   2 H2O + keratan sulfate II (core 4-linked), degradation product 4 -> pmet_HMR_7489  (lysosome)
   Genes: HEXB or HEXD or HEXA

167. (No1)
   2.0032e-07 prot_P07686 [extracellular] + pmet_HMR_7489 [lysosome] -> keratan sulfate II (core 2-linked), degradation product 5 [lysosome] + 2 N-acetylglucosamine [lysosome]
   Genes: HEXB

168. (No2)
   2.0032e-07 prot_Q8WVB3 [extracellular] + pmet_HMR_7489 [lysosome] -> keratan sulfate II (core 2-linked), degradation product 5 [lysosome] + 2 N-acetylglucosamine [lysosome]
   Genes: HEXD

169. (No3)
   2.0032e-07 prot_P06865 [extracellular] + pmet_HMR_7489 [lysosome] -> keratan sulfate II (core 2-linked), degradation product 5 [lysosome] + 2 N-acetylglucosamine [lysosome]
   Genes: HEXA

170. (arm)
   3 H2O + keratan sulfate II (core 4-linked), degradation product 3 -> pmet_HMR_7488  (lysosome)
   Genes: HEXB or HEXD or HEXA

171. (No1)
   2.0032e-07 prot_P07686 [extracellular] + pmet_HMR_7488 [lysosome] -> H+ [lysosome] + keratan sulfate II (core 2-linked), degradation product 5 [lysosome] + 2 N-acetylglucosamine [lysosome] + sulfate [lysosome]
   Genes: HEXB

172. (No2)
   2.0032e-07 prot_Q8WVB3 [extracellular] + pmet_HMR_7488 [lysosome] -> H+ [lysosome] + keratan sulfate II (core 2-linked), degradation product 5 [lysosome] + 2 N-acetylglucosamine [lysosome] + sulfate [lysosome]
   Genes: HEXD

173. (No3)
   2.0032e-07 prot_P06865 [extracellular] + pmet_HMR_7488 [lysosome] -> H+ [lysosome] + keratan sulfate II (core 2-linked), degradation product 5 [lysosome] + 2 N-acetylglucosamine [lysosome] + sulfate [lysosome]
   Genes: HEXA

Genes: FUCA2, FUCA1, AGA, ENGASE, CTSA, GALNS, GLB1, NEU1, GNS, HEXB, HEXD, HEXA, NAGA

Subsystem: Keratan sulfate degradation